One subsystem of KBase model GCF_000590925.1, a genome-scale metabolic model of Roseicyclus elongatus DSM 19469: 15 reactions and 13 genes.
The model file names no subsystems; reactions are grouped by the subsystem or pathway that their identifiers have in BiGG, VMH, KEGG or MetaCyc, so a group may be only a fragment of its pathway.

reaction | equation | compartment | EC | gene rule | PMID
ATP:D-ribose 5-phosphotransferase | ATP + D-Ribose ⇌ ADP + H+ + ribose-5-phosphate | cytosol | 2.7.1.15 | ROSELON_RS10480 | -
D-ribose-5-phosphate aldose-ketose-isomerase | ribose-5-phosphate ⇌ D-Ribulose5-phosphate | cytosol | 5.3.1.6 | ROSELON_RS00410 | -
D-Ribulose-5-phosphate 3-epimerase | D-Ribulose5-phosphate ⇌ D-Xylulose5-phosphate | cytosol | 5.1.3.1 | ROSELON_RS02005 | -
Sedoheptulose-7-phosphate:D-glyceraldehyde-3-phosphate glycolaldehyde transferase | Glyceraldehyde3-phosphate + Sedoheptulose7-phosphate ⇌ ribose-5-phosphate + D-Xylulose5-phosphate | cytosol | 2.2.1.1 | ROSELON_RS11595 | -
ATP:D-ribose-5-phosphate diphosphotransferase | ATP + ribose-5-phosphate ⇌ AMP + H+ + PRPP | cytosol | 2.7.6.1 | ROSELON_RS09175 | -
D-Ribose 1,5-phosphomutase | Ribose 1-phosphate ⇌ ribose-5-phosphate | cytosol | 5.4.2.2, 5.4.2.7 | ROSELON_RS16965 | -
6-Phospho-D-glucono-1,5-lactone lactonohydrolase | H2O + 6-phospho-D-glucono-1-5-lactone → H+ + 6-Phospho-D-gluconate | cytosol | 3.1.1.31 | ROSELON_RS14220 | -
6-Phospho-D-gluconate hydro-lyase(2-dehydro-3-deoxy-6-phospho-D-gluconate-forming) | 6-Phospho-D-gluconate → H2O + 2-Keto-3-deoxy-6-phosphogluconate | cytosol | 4.2.1.12 | ROSELON_RS14300 | -
2-dehydro-3-deoxy-D-gluconate-6-phosphate D-glyceraldehyde-3-phosphate-lyase | 2-Keto-3-deoxy-6-phosphogluconate ⇌ Pyruvate + Glyceraldehyde3-phosphate | cytosol | 4.1.2.-, 4.1.2.14 | ROSELON_RS14295 | -
sedoheptulose-7-phosphate:D-glyceraldehyde-3-phosphate glyceronetransferase | Glyceraldehyde3-phosphate + Sedoheptulose7-phosphate ⇌ D-fructose-6-phosphate + D-Erythrose4-phosphate | cytosol | 2.2.1.2 | ROSELON_RS09075 | -
2-deoxy-D-ribose-5-phosphate acetaldehyde-lyase (D-glyceraldehyde-3-phosphate-forming) | deoxyribose-5-phosphate ⇌ Acetaldehyde + Glyceraldehyde3-phosphate | cytosol | 4.1.2.4 | ROSELON_RS08000 | -
6-Phospho-D-gluconate:NADP+ 2-oxidoreductase (decarboxylating) | NADP + 6-Phospho-D-gluconate → NADPH + CO2 + D-Ribulose5-phosphate | cytosol | 1.1.1.351, 1.1.1.44 | ROSELON_RS07200 | -
2-Deoxy-D-ribose 1-phosphate 1,5-phosphomutase | deoxyribose-1-phosphate ⇌ deoxyribose-5-phosphate | cytosol | 5.4.2.7 | ROSELON_RS16965 | -
Deoxyribokinase | ADP + H+ + deoxyribose-5-phosphate ⇌ ATP + Thyminose | cytosol | 2.7.1.15 | ROSELON_RS10480 | -
D-Gluconate:(acceptor) 2-oxidoreductase | FAD + H+ + GLCN ⇌ 2-Dehydro-D-gluconate + FADH2 | cytosol | 1.1.99.3 | ROSELON_RS13035 | -

Genes: ROSELON_RS14295, ROSELON_RS00410, ROSELON_RS10480, ROSELON_RS14300, ROSELON_RS02005, ROSELON_RS14220, ROSELON_RS09075, ROSELON_RS16965, ROSELON_RS08000, ROSELON_RS09175, ROSELON_RS07200, ROSELON_RS13035, ROSELON_RS11595

Subsystem: Pentose phosphate pathway